Path2Models BMID000000142509: Styrene degradation
Organism: Naumovozyma castellii (strain ATCC 76901 / CBS 4309 / NBRC 1992 / NRRL Y-12630)
1 reaction and 1 gene.
The model assigns no subsystems; reactions are grouped by the KEGG pathway of their KEGG reaction, so a group may be only a fragment of its pathway. Arrows are two-way because the pipeline did not curate directions.

1. 2-phenylacetamide amidohydrolase, EC 3.5.1.4
   H(+) + H2O + 2-phenylacetamide ⇌ H(+) + NH4(+) + phenylacetate  (intracellular)
   Genes: NCAS_0B02580